One subsystem of blankName (saracardoso/Metabolic_Models), a genome-scale metabolic model of Homo sapiens: 122 reactions and 98 genes.

- benzo[a]pyrene + H+ + NADPH + O2 -> benzo[a]pyrene-9,10-oxide + H2O + NADP+ in the cytosol. MAR06992 (EC 1.14.14.1), encoded by CYP3A43 or CYP3A5 or CYP2C18 or CYP1B1 or CYP2C9 or CYP2C8 or CYP1A1 or CYP3A4 or CYP3A7 or CYP2C19 or CYP3A7-CYP3A51P.
- benzo[a]pyrene-9,10-oxide -> 9-hydroxybenzo[a]pyrene in the cytosol. MAR06997, no gene assigned.
- 9-hydroxybenzo[a]pyrene + H+ + NADPH + O2 -> 9-hydroxybenzo[a]pyrene-4,5-oxide + H2O + NADP+ in the cytosol. MAR07000 (EC 1.14.14.1), encoded by CYP3A43 or CYP3A5 or CYP2C18 or CYP1B1 or CYP2C9 or CYP2C8 or CYP1A1 or CYP3A4 or CYP3A7 or CYP2C19 or CYP3A7-CYP3A51P.
- benzo[a]pyrene + H+ + NADPH + O2 -> benzo[a]pyrene-7,8-oxide + H2O + NADP+ in the cytosol. MAR06993 (EC 1.14.14.1), encoded by CYP3A43 or CYP3A5 or CYP2C18 or CYP1B1 or CYP2C9 or CYP2C8 or CYP1A1 or CYP3A4 or CYP3A7 or CYP2C19 or CYP3A7-CYP3A51P.
- benzo[a]pyrene-7,8-oxide + H2O <-> benzo[a]pyrene-7,8-diol in the cytosol. MAR06996 (EC 3.3.2.9), encoded by EPHX1.
- benzo[a]pyrene-7,8-diol + GSH + H+ -> 7,8-dihydro-7-hydroxy-8-S-glutathionyl-benzo[a]pyrene + H2O in the cytosol. MAR06998 (EC 2.5.1.18), encoded by MGST1 or GSTO2 or GSTP1 or MGST2 or GSTT2 or GSTM1 or GSTM5 or GSTM3 or MGST3 or GSTO1 or GSTM4 or GSTA4 or GSTA3 or GSTA5 or GSTK1 or GSTM2 or GSTA1 or GSTA2.
- benzo[a]pyrene-7,8-diol + H+ + NADPH + O2 -> benzo[a]pyrene-7,8-dihydrodiol-9,10-oxide + H2O + NADP+ in the cytosol. MAR06999 (EC 1.14.14.1), encoded by CYP3A43 or CYP3A5 or CYP2C18 or CYP1B1 or CYP2C9 or CYP2C8 or CYP1A1 or CYP3A4 or CYP3A7 or CYP2C19 or CYP3A7-CYP3A51P.
- benzo[a]pyrene + H+ + NADPH + O2 -> benzo[a]pyrene-4,5-oxide + H2O + NADP+ in the cytosol. MAR06994 (EC 1.14.14.1), encoded by CYP3A43 or CYP3A5 or CYP2C18 or CYP1B1 or CYP2C9 or CYP2C8 or CYP1A1 or CYP3A4 or CYP3A7 or CYP2C19 or CYP3A7-CYP3A51P.
- 4,5-dihydro-4-hydroxy-5-S-glutathionyl-benzo[a]pyrene <-> benzo[a]pyrene-4,5-oxide + GSH + H+ in the cytosol. MAR06995 (EC 2.5.1.18), encoded by MGST1 or GSTO2 or GSTP1 or MGST2 or GSTT2 or GSTM1 or GSTM5 or GSTM3 or MGST3 or GSTO1 or GSTM4 or GSTA4 or GSTA3 or GSTA5 or GSTK1 or GSTM2 or GSTA1 or GSTA2.
- (1R,2S)-naphthalene 1,2-oxide + GSH -> (1R)-hydroxy-(2R)-glutathionyl-1,2-dihydronaphthalene + H+ in the cytosol. MAR07003 (EC 2.5.1.18), encoded by MGST1 or GSTO2 or GSTP1 or MGST2 or GSTT2 or GSTM1 or GSTM5 or GSTM3 or MGST3 or GSTO1 or GSTM4 or GSTA4 or GSTA3 or GSTA5 or GSTK1 or GSTM2 or GSTA1 or GSTA2.
- (1S,2R)-naphthalene 1,2-oxide + GSH -> (1S)-hydroxy-(2S)-glutathionyl-1,2-dihydronaphthalene + H+ in the cytosol. MAR07013 (EC 2.5.1.18), encoded by MGST1 or GSTO2 or GSTP1 or MGST2 or GSTT2 or GSTM1 or GSTM5 or GSTM3 or MGST3 or GSTO1 or GSTM4 or GSTA4 or GSTA3 or GSTA5 or GSTK1 or GSTM2 or GSTA1 or GSTA2.
- aflatoxin B1-exo-8,9-epoxide + GSH + H+ -> aflatoxin B1-exo-8,9-epoxide-GSH in the cytosol. MAR07022 (EC 2.5.1.18), encoded by MGST1 or GSTO2 or GSTP1 or MGST2 or GSTT2 or GSTM1 or GSTM5 or GSTM3 or MGST3 or GSTO1 or GSTM4 or GSTA4 or GSTA3 or GSTA5 or GSTK1 or GSTM2 or GSTA1 or GSTA2.
- GSH + trichloroethene -> hydrochloride + S-(1,2-dichlorovinyl)glutathione in the cytosol. MAR07029 (EC 2.5.1.18), encoded by MGST1 or GSTO2 or GSTP1 or MGST2 or GSTT2 or GSTM1 or GSTM5 or GSTM3 or MGST3 or GSTO1 or GSTM4 or GSTA4 or GSTA3 or GSTA5 or GSTK1 or GSTM2 or GSTA1 or GSTA2.
- bromobenzene-3,4-oxide + GSH + H+ -> 3,4-dihydro-3-hydroxy-4-S-glutathionyl bromobenzene in the cytosol. MAR07041 (EC 2.5.1.18), encoded by MGST1 or GSTO2 or GSTP1 or MGST2 or GSTT2 or GSTM1 or GSTM5 or GSTM3 or MGST3 or GSTO1 or GSTM4 or GSTA4 or GSTA3 or GSTA5 or GSTK1 or GSTM2 or GSTA1 or GSTA2.
- bromobenzene-2,3-oxide + GSH + H+ -> 2,3-dihydro-2-S-glutathionyl-3-hydroxy bromobenzene in the cytosol. MAR07050 (EC 2.5.1.18), encoded by MGST1 or GSTO2 or GSTP1 or MGST2 or GSTT2 or GSTM1 or GSTM5 or GSTM3 or MGST3 or GSTO1 or GSTM4 or GSTA4 or GSTA3 or GSTA5 or GSTK1 or GSTM2 or GSTA1 or GSTA2.
- 1-nitronaphthalene-5,6-oxide + GSH + H+ -> 1-nitro-5-hydroxy-6-glutathionyl-5,6-dihydronaphthalene in the cytosol. MAR07079 (EC 2.5.1.18), encoded by MGST1 or GSTO2 or GSTP1 or MGST2 or GSTT2 or GSTM1 or GSTM5 or GSTM3 or MGST3 or GSTO1 or GSTM4 or GSTA4 or GSTA3 or GSTA5 or GSTK1 or GSTM2 or GSTA1 or GSTA2.
- 1-nitronaphthalene-5,6-oxide + GSH + H+ -> 1-nitro-5-glutathionyl-6-hydroxy-5,6-dihydronaphthalene in the cytosol. MAR07080 (EC 2.5.1.18), encoded by MGST1 or GSTO2 or GSTP1 or MGST2 or GSTT2 or GSTM1 or GSTM5 or GSTM3 or MGST3 or GSTO1 or GSTM4 or GSTA4 or GSTA3 or GSTA5 or GSTK1 or GSTM2 or GSTA1 or GSTA2.
- 1-nitronaphthalene-7,8-oxide + GSH + H+ -> 1-nitro-7-hydroxy-8-glutathionyl-7,8-dihydronaphthalene in the cytosol. MAR07083 (EC 2.5.1.18), encoded by MGST1 or GSTO2 or GSTP1 or MGST2 or GSTT2 or GSTM1 or GSTM5 or GSTM3 or MGST3 or GSTO1 or GSTM4 or GSTA4 or GSTA3 or GSTA5 or GSTK1 or GSTM2 or GSTA1 or GSTA2.
- 1-nitronaphthalene-7,8-oxide + GSH + H+ -> 1-nitro-7-glutathionyl-8-hydroxy-7,8-dihydronaphthalene in the cytosol. MAR07084 (EC 2.5.1.18), encoded by MGST1 or GSTO2 or GSTP1 or MGST2 or GSTT2 or GSTM1 or GSTM5 or GSTM3 or MGST3 or GSTO1 or GSTM4 or GSTA4 or GSTA3 or GSTA5 or GSTK1 or GSTM2 or GSTA1 or GSTA2.
- 2,2-dichloroacetaldehyde + GSH + H+ -> S-(2,2-dichloro-1-hydroxy)ethyl glutathione in the cytosol. MAR07089 (EC 2.5.1.18), encoded by MGST1 or GSTO2 or GSTP1 or MGST2 or GSTT2 or GSTM1 or GSTM5 or GSTM3 or MGST3 or GSTO1 or GSTM4 or GSTA4 or GSTA3 or GSTA5 or GSTK1 or GSTM2 or GSTA1 or GSTA2.
- 2-bromoacetaldehyde + GSH -> 2 H+ + hydrobromic acid + S-(formylmethyl)glutathione in the cytosol. MAR07100 (EC 2.5.1.18), encoded by MGST1 or GSTO2 or GSTP1 or MGST2 or GSTT2 or GSTM1 or GSTM5 or GSTM3 or MGST3 or GSTO1 or GSTM4 or GSTA4 or GSTA3 or GSTA5 or GSTK1 or GSTM2 or GSTA1 or GSTA2. Closed in the default model.
- 3 H+ + S-(formylmethyl)glutathione -> S-(2-hydroxyethyl)glutathione in the cytosol. MAR07106, no gene assigned. Closed in the default model.
- 1,2-dibromoethane + GSH -> glutathione episulfonium ion + 2 H+ + 2 hydrobromic acid in the cytosol. MAR07103, encoded by MGST1 or GSTO2 or GSTP1 or MGST2 or GSTT2 or GSTT2B or GSTM1 or GSTM5 or GSTM3 or MGST3 or GSTO1 or GSTM4 or GSTA4 or GSTA3 or GSTA5 or GSTK1 or GSTM2 or GSTA1 or GSTA2.
- glutathione episulfonium ion + H2O -> S-(2-hydroxyethyl)glutathione in the cytosol. MAR07104, no gene assigned.
- H+ + NADPH + naphthalene + O2 -> (1R,2S)-naphthalene 1,2-oxide + H2O + NADP+ in the cytosol. MAR07001 (EC 1.14.14.1), encoded by CYP3A43 or CYP3A5 or CYP2C18 or CYP1B1 or CYP2C9 or CYP2C8 or CYP1A1 or CYP3A4 or CYP3A7 or CYP2C19 or CYP3A7-CYP3A51P. Closed in the default model.
- (1R,2S)-naphthalene 1,2-oxide + H2O -> 1,2-dihydronaphthalene-1,2-diol in the cytosol. MAR07004 (EC 3.3.2.9), encoded by EPHX1.
- 1,2-dihydronaphthalene-1,2-diol + NADP+ -> H+ + NADPH + naphthalene-1,2-diol in the cytosol. MAR07005 (EC 1.3.1.20), encoded by DHDH or AKR1C2 or AKR1C1 or AKR1C3 or AKR1C4.
- naphthalene-1,2-diol -> 1,2-naphthoquinone + 2 H+ in the cytosol. MAR07006, no gene assigned.
- 1,2-dihydronaphthalene-1,2-diol + H+ + NADPH + O2 -> 1,2-dihydroxy-3,4-epoxy-1,2,3,4-tetrahydronaphthalene + H2O + NADP+ in the cytosol. MAR07007, no gene assigned.
- (1R,2S)-naphthalene 1,2-oxide -> 1-naphthol in the cytosol. MAR07008, no gene assigned.
- 1-naphthol + H+ + NADPH + O2 -> 1,4-dihydroxynaphthalene + H2O + NADP+ in the cytosol. MAR07009, no gene assigned.
- 1,4-dihydroxynaphthalene -> 1,4-naphthoquinone + 2 H+ in the cytosol. MAR07010, no gene assigned.
- (1R,2S)-naphthalene 1,2-oxide -> 2-naphthol in the cytosol. MAR07011, no gene assigned. Closed in the default model.
- 2-naphthol + H+ + NADPH + O2 -> H2O + NADP+ + naphthalene-1,2-diol in the cytosol. MAR07012, no gene assigned. Closed in the default model.
- H+ + NADPH + naphthalene + O2 -> (1S,2R)-naphthalene 1,2-oxide + H2O + NADP+ in the cytosol. MAR07002 (EC 1.14.14.1), encoded by CYP3A43 or CYP3A5 or CYP2C18 or CYP1B1 or CYP2C9 or CYP2C8 or CYP1A1 or CYP3A4 or CYP3A7 or CYP2C19 or CYP3A7-CYP3A51P.
- (1S,2R)-naphthalene 1,2-oxide + H2O -> 1,2-dihydronaphthalene-1,2-diol in the cytosol. MAR07014 (EC 3.3.2.9), encoded by EPHX1. Closed in the default model.
- (1S,2R)-naphthalene 1,2-oxide -> 1-naphthol in the cytosol. MAR07015, no gene assigned. Closed in the default model.
- (1S,2R)-naphthalene 1,2-oxide -> 2-naphthol in the cytosol. MAR07016, no gene assigned. Closed in the default model.
- aflatoxin B1 + H+ + NADPH + O2 -> aflatoxin Q1 + H2O + NADP+ in the cytosol. MAR07017 (EC 1.14.14.1), encoded by CYP3A43 or CYP3A5 or CYP2C18 or CYP1B1 or CYP2C9 or CYP2C8 or CYP1A1 or CYP3A4 or CYP3A7 or CYP2C19.
- aflatoxin B1 + H+ + NADPH + O2 -> aflatoxin M1 + H2O + NADP+ in the cytosol. MAR07018 (EC 1.14.14.1), encoded by CYP1A2.
- aflatoxin M1 + H+ + NADPH + O2 <-> aflatoxin M1-8,9-epoxide + H2O + NADP+ in the cytosol. MAR07019 (EC 1.14.14.1), encoded by CYP3A43 or CYP3A5 or CYP2C18 or CYP1B1 or CYP2C9 or CYP2C8 or CYP1A1 or CYP3A4 or CYP3A7 or CYP2C19.
- aflatoxin B1 + H+ + NADPH + O2 -> aflatoxin B1-endo-8,9-epoxide + H2O + NADP+ in the cytosol. MAR07020 (EC 1.14.14.1), encoded by CYP1A2.
- aflatoxin B1 + H+ + NADPH + O2 -> aflatoxin B1-exo-8,9-epoxide + H2O + NADP+ in the cytosol. MAR07021 (EC 1.14.14.1), encoded by CYP3A43 or CYP3A5 or CYP2C18 or CYP1B1 or CYP2C9 or CYP2C8 or CYP1A1 or CYP3A4 or CYP3A7 or CYP2C19 or CYP3A7-CYP3A51P. Closed in the default model.
- aflatoxin B1-exo-8,9-epoxide + H2O -> aflatoxin B1 diol in the cytosol. MAR07023 (EC 3.3.2.9), encoded by EPHX1.
- aflatoxin B1 diol -> aflatoxin B1 dialdehyde + H+ in the cytosol. MAR07024, no gene assigned.
- aflatoxin B1 dialdehyde + 2 H+ -> 1,2,3,4-tetrahydro-alpha,7-dihydroxy-beta-(hydroxymethyl)-9-methoxy-3,4-dioxocyclopenta[c][1]benzopyran-6-propanal in the cytosol. MAR07025 (EC 1.1.1.11), encoded by AKR7A2 or AKR7A3.
- 1,2,3,4-tetrahydro-alpha,7-dihydroxy-beta-(hydroxymethyl)-9-methoxy-3,4-dioxocyclopenta[c][1]benzopyran-6-propanal + 3 H+ -> 6-[2,3-dihydroxy-1-(hydroxymethyl)propyl]-1,2-dihydro-7-hydroxy-9-methoxy-cyclopenta[c][1]benzopyran-3,4-dione in the cytosol. MAR07026 (EC 1.1.1.11), encoded by AKR7A2 or AKR7A3.
- aflatoxin B1 dialdehyde + 2 H+ -> alpha-(1,2-dihydroxyethyl)-1,2,3,4-tetrahydro-7-hydroxy-9-methoxy-3,4-dioxocyclopenta[c][1]benzopyran-6-acetaldehyde in the cytosol. MAR07027 (EC 1.1.1.11), encoded by AKR7A2 or AKR7A3.
- alpha-(1,2-dihydroxyethyl)-1,2,3,4-tetrahydro-7-hydroxy-9-methoxy-3,4-dioxocyclopenta[c][1]benzopyran-6-acetaldehyde + 3 H+ -> 6-[2,3-dihydroxy-1-(hydroxymethyl)propyl]-1,2-dihydro-7-hydroxy-9-methoxy-cyclopenta[c][1]benzopyran-3,4-dione in the cytosol. MAR07028 (EC 1.1.1.11), encoded by AKR7A2 or AKR7A3.
- H+ + NADPH + O2 + trichloroethene -> H2O + NADP+ + TAG epoxide in the cytosol. MAR07030 (EC 1.14.14.1), encoded by CYP3A43 or CYP3A5 or CYP2C18 or CYP1B1 or CYP2C9 or CYP2C8 or CYP1A1 or CYP3A4 or CYP3A7 or CYP2C19 or CYP3A7-CYP3A51P.
- TAG epoxide -> dichloroacetyl chloride in the cytosol. MAR07031, no gene assigned.
- dichloroacetyl chloride + 2 NADPH + O2 -> chloride + dichloroacetate + H2O + 2 NADP+ in the cytosol. MAR07032, no gene assigned.
- H+ + NADPH + O2 + trichloroethene -> chloral + H2O + NADP+ in the cytosol. MAR07033 (EC 1.14.14.1), encoded by CYP3A43 or CYP3A5 or CYP2C18 or CYP1B1 or CYP2C9 or CYP2C8 or CYP1A1 or CYP3A4 or CYP3A7 or CYP2C19 or CYP3A7-CYP3A51P.
- chloral + H2O -> chloral hydrate in the cytosol. MAR07034, no gene assigned.
- chloral hydrate + NAD+ -> 2 H+ + NADH + trichloroacetate in the cytosol. MAR07035 (EC 1.2.1.5), encoded by ALDH3B1 or ALDH3A1 or ALDH3B2 or ALDH1A3. Closed in the default model.
- NADPH + trichloroacetate -> chloride + dichloroacetate + NADP+ in the cytosol. MAR07037, no gene assigned. Closed in the default model.
- chloral hydrate + H+ + NADH -> H2O + NAD+ + trichloroethanol in the cytosol. MAR07038 (EC 1.1.1.1), encoded by ADHFE1 or ADH6 or ADH1A or ADH7 or ADH1B or ADH5 or ADH4 or ADH1C.
- H+ + 2 NADPH + 2 O2 + trichloroethanol -> 3 H2O + 2 NADP+ + trichloroacetate in the cytosol. MAR07036 (EC 1.14.14.1), encoded by CYP3A43 or CYP3A5 or CYP2C18 or CYP1B1 or CYP2C9 or CYP2C8 or CYP1A1 or CYP3A4 or CYP3A7 or CYP2C19 or CYP3A7-CYP3A51P. Closed in the default model.
- trichloroethanol + UDP-glucuronate -> H+ + trichloroethanol glucuronide + UDP in the cytosol. MAR07039 (EC 2.4.1.17), encoded by UGT2B10 or UGT2A3 or UGT2B28 or UGT3A1 or UGT2B4 or UGT1A6 or UGT3A2 or UGT2B7 or UGT2A1 or UGT2B15 or UGT2B17 or UGT2B11 or UGT1A5 or UGT1A9 or UGT1A1 or UGT1A8 or UGT1A10 or UGT1A3 or UGT1A7 or UGT1A4.
- bromobenzene + H+ + NADPH + O2 -> bromobenzene-3,4-oxide + H2O + NADP+ in the cytosol. MAR07040 (EC 1.14.14.1), encoded by CYP3A43 or CYP3A5 or CYP2C18 or CYP1B1 or CYP2C9 or CYP2C8 or CYP1A1 or CYP3A4 or CYP3A7 or CYP2C19 or CYP3A7-CYP3A51P.
- bromobenzene-3,4-oxide + H2O -> bromobenzene-3,4-dihydrodiol in the cytosol. MAR07042 (EC 3.3.2.9), encoded by EPHX1.
- bromobenzene-3,4-dihydrodiol -> 4-bromocatechol + 2 H+ in the cytosol. MAR07047, no gene assigned.
- 4-bromocatechol -> 4-bromo-3,5-cyclohexadiene-1,2-dione + 2 H+ in the cytosol. MAR07046, no gene assigned.
- bromobenzene-3,4-oxide -> 4-bromophenol in the cytosol. MAR07043, no gene assigned. Closed in the default model.
- 4-bromophenol + H+ + NADPH + O2 -> 4-bromophenol-2,3-epoxide + H2O + NADP+ in the cytosol. MAR07044 (EC 1.14.14.1), encoded by CYP2E1. Closed in the default model.
- 4-bromophenol-2,3-epoxide -> 4-bromocatechol in the cytosol. MAR07045, no gene assigned. Closed in the default model.
- bromobenzene + H+ + NADPH + O2 <-> bromobenzene-2,3-oxide + H2O + NADP+ in the cytosol. MAR07048 (EC 1.14.14.1), encoded by CYP3A43 or CYP3A5 or CYP2C18 or CYP1B1 or CYP2C9 or CYP2C8 or CYP1A1 or CYP3A4 or CYP3A7 or CYP2C19 or CYP3A7-CYP3A51P.
- 2-bromophenol <-> bromobenzene-2,3-oxide in the cytosol. MAR07049, no gene assigned.
- 7,12-dimethylbenz[a]anthracene + H+ + NADPH + O2 -> 1a,11b-dihydro-4,9-dimethylbenz[a]anthra[3,4-b]oxirene + H2O + NADP+ in the cytosol. MAR07052 (EC 1.14.14.1), encoded by CYP1B1.
- 1a,11b-dihydro-4,9-dimethylbenz[a]anthra[3,4-b]oxirene + H2O -> trans-3,4-dihydro-3,4-dihydroxy-7,12-dimethylbenz[a]anthracene in the cytosol. MAR07055 (EC 3.3.2.9), encoded by EPHX1.
- H+ + NADPH + O2 + trans-3,4-dihydro-3,4-dihydroxy-7,12-dimethylbenz[a]anthracene -> (1aalpha,2beta,3alpha,11calpha)-1a,2,3,11c-tetrahydro-6,11-dimethylbenzo[6,7]phenanthro[3,4-b]oxirene-2,3-diol + H2O + NADP+ in the cytosol. MAR07056 (EC 1.14.14.1), encoded by CYP3A43 or CYP3A5 or CYP2C18 or CYP1B1 or CYP2C9 or CYP2C8 or CYP1A1 or CYP3A4 or CYP3A7 or CYP2C19 or CYP3A7-CYP3A51P.
- 7,12-dimethylbenz[a]anthracene + H+ + NADPH + O2 -> 7-hydroxymethyl-12-methylbenz[a]anthracene + H2O + NADP+ in the cytosol. MAR07053 (EC 1.14.14.1), encoded by CYP3A43 or CYP3A5 or CYP2C18 or CYP1B1 or CYP2C9 or CYP2C8 or CYP1A1 or CYP3A4 or CYP3A7 or CYP2C19.
- 7-hydroxymethyl-12-methylbenz[a]anthracene + PAPS -> 7-hydroxymethyl-12-methylbenz[a]anthracene sulfate + PAP in the cytosol. MAR07057 (EC 2.8.2.14), encoded by SULT2A1.
- 7,12-dimethylbenz[a]anthracene + H+ + NADPH + O2 -> 7,12-dimethylbenz[a]anthracene 5,6-oxide + H2O + NADP+ in the cytosol. MAR07054 (EC 1.14.14.1), encoded by CYP3A43 or CYP3A5 or CYP2C18 or CYP1B1 or CYP2C9 or CYP2C8 or CYP1A1 or CYP3A4 or CYP3A7 or CYP2C19 or CYP3A7-CYP3A51P.
- 7,12-dimethylbenz[a]anthracene 5,6-oxide + H2O -> trans-5,6-dihydro-5,6-dihydroxy-7,12-dimethylbenz[a]anthracene in the cytosol. MAR07058 (EC 3.3.2.9), encoded by EPHX1.
- 4-(n-nitrosomethylamino)-1-(3-pyridyl)-1-butanone + H+ + NADPH -> 4-(methylnitrosamino)-1-(3-pyridyl)-1-butanol + NADP+ in the cytosol. MAR07059 (EC 1.1.1.146, 1.1.1.184, 1.3.1.20), encoded by DHDH or HSD11B1 or AKR1C2 or CBR1 or CBR3 or AKR1C1 or AKR1C3 or AKR1C4.
- 4-(methylnitrosamino)-1-(3-pyridyl)-1-butanol + H+ + NADPH + O2 -> 1-(methylnitrosoamino)-4-(3-pyridinyl)-1,4-butanediol + H2O + NADP+ in the cytosol. MAR07063, encoded by CYP2A13.
- 1-(methylnitrosoamino)-4-(3-pyridinyl)-1,4-butanediol -> 5-(3-pyridyl)-2-hydroxytetrahydrofuran + N-nitrosomethanamine in the cytosol. MAR07073, no gene assigned.
- 5-(3-pyridyl)-2-hydroxytetrahydrofuran + NADPH + O2 -> gamma-hydroxy-3-pyridinebutanoate + H2O + NADP+ in the cytosol. MAR07074, no gene assigned.
- 4-(methylnitrosamino)-1-(3-pyridyl)-1-butanol + H+ + NADPH + O2 -> alpha-[3-[(hydroxymethyl)nitrosoamino]propyl]-3-pyridinemethanol + H2O + NADP+ in the cytosol. MAR07064, encoded by CYP2A13. Closed in the default model.
- alpha-[3-[(hydroxymethyl)nitrosoamino]propyl]-3-pyridinemethanol -> alpha-[3-(nitrosoamino)propyl]-3-pyridinemethanol + formaldehyde in the cytosol. MAR07077, no gene assigned. Closed in the default model.
- alpha-[3-(nitrosoamino)propyl]-3-pyridinemethanol -> 1-(3-pyridinyl)-1,4-butanediol + nitrogen in the cytosol. MAR07075, no gene assigned. Closed in the default model.
- 1-(3-pyridinyl)-1,4-butanediol + NADPH + O2 -> gamma-hydroxy-3-pyridinebutanoate + 2 H+ + H2O + NADP+ in the cytosol. MAR07076, no gene assigned. Closed in the default model.
- 4-(methylnitrosamino)-1-(3-pyridyl)-1-butanol + UDP-glucuronate -> 4-(methylnitrosamino)-1-(3-pyridyl)-1-butanol glucuronide + UDP in the cytosol. MAR07065 (EC 2.4.1.17), encoded by UGT2B10 or UGT2A3 or UGT2B28 or UGT3A1 or UGT2B4 or UGT1A6 or UGT3A2 or UGT2B7 or UGT2A1 or UGT2B15 or UGT2B17 or UGT2B11 or UGT1A5 or UGT1A9 or UGT1A1 or UGT1A8 or UGT1A10 or UGT1A3 or UGT1A7 or UGT1A4.
- 4-(methylnitrosamino)-1-(3-pyridyl)-1-butanol + UDP-glucuronate -> NNAL-N-glucuronide + UDP in the cytosol. MAR07066 (EC 2.4.1.17), encoded by UGT2B10 or UGT2A3 or UGT2B28 or UGT3A1 or UGT2B4 or UGT1A6 or UGT3A2 or UGT2B7 or UGT2A1 or UGT2B15 or UGT2B17 or UGT2B11 or UGT1A5 or UGT1A9 or UGT1A1 or UGT1A8 or UGT1A10 or UGT1A3 or UGT1A7 or UGT1A4.
- 4-(methylnitrosamino)-1-(3-pyridyl)-1-butanol + H+ + NADPH + O2 -> 4-(methylnitrosamino)-1-(3-pyridyl-N-oxide)-1-butanol + H2O + NADP+ in the cytosol. MAR07067, no gene assigned.
- 4-(n-nitrosomethylamino)-1-(3-pyridyl)-1-butanone + H+ + NADPH + O2 -> 4-[(hydroxymethyl)nitrosoamino]-1-(3-pyridinyl)-1-butanone + H2O + NADP+ in the cytosol. MAR07060 (EC 1.14.14.1), encoded by CYP3A43 or CYP3A5 or CYP2C18 or CYP1B1 or CYP2C9 or CYP2C8 or CYP1A1 or CYP3A4 or CYP3A7 or CYP2C19 or CYP3A7-CYP3A51P.
- 4-[(hydroxymethyl)nitrosoamino]-1-(3-pyridinyl)-1-butanone -> 4-(nitrosoamino)-1-(3-pyridinyl)-1-butanone + formaldehyde in the cytosol. MAR07068, no gene assigned.
- 4-(nitrosoamino)-1-(3-pyridinyl)-1-butanone -> 4-hydroxy-1-(3-pyridinyl)-1-butanone + nitrogen in the cytosol. MAR07069, no gene assigned.
- 4-hydroxy-1-(3-pyridinyl)-1-butanone + NADPH + O2 -> 3-succinoylpyridine + H+ + H2O + NADP+ in the cytosol. MAR07070, no gene assigned.
- 4-(n-nitrosomethylamino)-1-(3-pyridyl)-1-butanone + H+ + NADPH + O2 -> 4-hydroxy-4-(methylnitrosoamino)-1-(3-pyridinyl)-1-butanone + H2O + NADP+ in the cytosol. MAR07061 (EC 1.14.14.1), encoded by CYP2D6 or CYP2E1 or CYP2A13 or CYP2A7 or CYP2A6. Closed in the default model.
- 4-hydroxy-4-(methylnitrosoamino)-1-(3-pyridinyl)-1-butanone -> 4-oxo-1-(3-pyridyl)-1-butanone + N-nitrosomethanamine in the cytosol. MAR07071, no gene assigned. Closed in the default model.
- 4-oxo-1-(3-pyridyl)-1-butanone + H+ + NADPH + O2 -> 3-succinoylpyridine + H2O + NADP+ in the cytosol. MAR07072, no gene assigned. Closed in the default model.
- 4-(n-nitrosomethylamino)-1-(3-pyridyl)-1-butanone + H+ + NADPH + O2 -> 4-(methylnitrosamino)-1-(1-oxido-3-pyridinyl)-1-butanone + H2O + NADP+ in the cytosol. MAR07062, no gene assigned.
- 1-nitronaphthalene + 2 H+ + NADPH + O2 -> 1-nitronaphthalene-5,6-oxide + H2O + NADP+ in the cytosol. MAR07078 (EC 1.14.14.1), encoded by CYP3A43 or CYP3A5 or CYP2C18 or CYP1B1 or CYP2C9 or CYP2C8 or CYP1A1 or CYP3A4 or CYP3A7 or CYP2C19 or CYP3A7-CYP3A51P.
- 1-nitronaphthalene-5,6-oxide + H2O -> 1-nitro-5,6-dihydroxy-dihydronaphthalene in the cytosol. MAR07081 (EC 3.3.2.9), encoded by EPHX1.
- 1-nitronaphthalene + 2 H+ + NADPH + O2 -> 1-nitronaphthalene-7,8-oxide + H2O + NADP+ in the cytosol. MAR07082 (EC 1.14.14.1), encoded by CYP3A43 or CYP3A5 or CYP2C18 or CYP1B1 or CYP2C9 or CYP2C8 or CYP1A1 or CYP3A4 or CYP3A7 or CYP2C19 or CYP3A7-CYP3A51P.
- 1-nitronaphthalene + 3 H+ -> 1-nitrosonaphthalene + H2O in the cytosol. MAR07085, no gene assigned.
- 1-nitrosonaphthalene + 2 H+ -> N-hydroxy-1-aminonaphthalene in the cytosol. MAR07086, no gene assigned.
- 2 H+ + N-hydroxy-1-aminonaphthalene -> 1-naphthylamine + H2O in the cytosol. MAR07087, no gene assigned.
- 1,1-dichloroethylene + H+ + NADPH + O2 -> 2,2-dichloroacetaldehyde + H2O + NADP+ in the cytosol. MAR07088 (EC 1.14.14.1), encoded by CYP3A43 or CYP3A5 or CYP2C18 or CYP1B1 or CYP2C9 or CYP2C8 or CYP1A1 or CYP3A4 or CYP3A7 or CYP2C19 or CYP3A7-CYP3A51P.
- 2,2-dichloroacetaldehyde + H2O -> 2,2-dichloro-1,1-ethanediol in the cytosol. MAR07090, no gene assigned.
- 1,2-dibromoethane + NADPH + O2 -> 2-bromoacetaldehyde + H2O + hydrobromic acid + NADP+ in the cytosol. MAR07099 (EC 1.14.14.1), encoded by CYP2E1. Closed in the default model.
- PAPS + PNP -> 4-nitrophenyl-sulfate + H+ + PAP in the cytosol. MAR07688 (EC 2.8.2.1), encoded by SULT1A1 or SULT1A2 or SULT1A4 or SULT1A3. Closed in the default model.
- debrisoquin + H+ + NADPH + O2 -> 4-hydroxy-debrisoquine + H2O + NADP+ in the cytosol. MAR08032 (EC 1.14.13.-), encoded by CYP2C9 or CYP2C19.
- H+ + NADPH + O2 + PNP -> 4-nitrocatechol + H2O + NADP+ in the cytosol. MAR08034 (EC 1.14.13.-), encoded by CYP2E1. Closed in the default model.
- H+ + lauric acid + NADPH + O2 -> 12-hydroxydodecanoic acid + H2O + NADP+ in the cytosol. MAR08036 (EC 1.14.15.3), encoded by CYP4A22 or CYP4A11. Closed in the default model.
- H+ + myristic acid + NADPH + O2 -> 14-hydroxytetradecanoic acid + H2O + NADP+ in the cytosol. MAR08037 (EC 1.14.15.3), encoded by CYP4A22 or CYP4A11. Closed in the default model.
- H+ + NADPH + O2 + palmitate -> 16-hydroxyhexadecanoic acid + H2O + NADP+ in the cytosol. MAR08038 (EC 1.14.15.3), encoded by CYP4A22 or CYP4A11.
- coumarin + H+ + NADPH + O2 -> H2O + NADP+ + umbelliferone in the cytosol. MAR08040 (EC 1.14.14.1), encoded by CYP2A13 or CYP2A7 or CYP2A6. Closed in the default model.
- antipyrine + H+ + NADPH + 0.5 O2 -> edaravone + methanol + NADP+ in the cytosol. MAR08043 (EC 1.14.14.1), encoded by CYP2C18.
- H+ + NADPH + O2 + omeprazole -> 5-hydroxy-omeprazole + H2O + NADP+ in the cytosol. MAR08046 (EC 1.14.13.-), encoded by CYP2C19.
- H+ + NADPH + O2 + paclitaxel -> 6-hydroxypaclitaxel + H2O + NADP+ in the cytosol. MAR08049 (EC 1.14.14.1), encoded by CYP2C8. Closed in the default model.
- H+ + NADPH + O2 + tolbutamide -> 4-hydroxy-tolbutamide + H2O + NADP+ in the cytosol. MAR08052 (EC 1.14.13.-), encoded by CYP2C9.
- H+ + NADPH + nifedipine + O2 -> H2O + hydroxy-nifedipine + NADP+ in the cytosol. MAR08055 (EC 1.14.13.32), encoded by CYP3A4. Closed in the default model.
- ebastine + H+ + NADPH + O2 -> H2O + hydroxylated-ebastine + NADP+ in the endoplasmic reticulum. MAR08059 (EC 1.14.14.1), encoded by CYP4F12.
- H+ + limonene + NADPH + O2 -> (-)-trans-carveol + H2O + NADP+ in the cytosol. MAR08596 (EC 1.14.13.80), encoded by CYP2C9 or CYP2C19.
- H+ + limonene + NADPH + O2 -> H2O + NADP+ + perillyl alcohol in the cytosol. MAR08598, encoded by CYP2C9 or CYP2C19. Closed in the default model.
- (+)-alpha-pinene + H+ + NADPH + O2 -> alpha-pinene-oxide + H2O + NADP+ in the cytosol. MAR08601, encoded by CYP2C9 or CYP2C19. Closed in the default model.
- 4-nitrophenyl-phosphate + H2O -> Pi + PNP in the extracellular. MAR09569 (EC 3.1.3.1, 3.1.3.2, 3.1.3.41), encoded by ALDH3B1 or ACP3 or ACP5 or ACP2 or ACP4 or ACP1 or PXYLP1 or ALPL or ACP6 or ALPP or ALPG or ALPI or ALDH1A3. PMID 11797369, 1730777, 388794. Closed in the default model.
Boundary reactions, extracellular, both ways: lovastatin-hydroxyacid form; pitavastatin-M13.

Genes: CYP3A43, CYP3A5, CYP2C18, CYP1B1, CYP2C9, CYP2C8, CYP1A1, CYP3A4, CYP3A7, CYP2C19, CYP3A7-CYP3A51P, MGST1, GSTO2, GSTP1, MGST2, GSTT2, GSTM1, GSTM5, GSTM3, MGST3, GSTO1, GSTM4, GSTA4, GSTA3, GSTA5, GSTK1, GSTM2, GSTA1, GSTA2, EPHX1, DHDH, AKR1C2, AKR1C1, AKR1C3, AKR1C4, CYP1A2, AKR7A2, AKR7A3, ALDH3B1, ALDH3A1, ALDH3B2, ALDH1A3, ADHFE1, ADH6, ADH1A, ADH7, ADH1B, ADH5, ADH4, ADH1C, UGT2B10, UGT2A3, UGT2B28, UGT3A1, UGT2B4, UGT1A6, UGT3A2, UGT2B7, UGT2A1, UGT2B15, UGT2B17, UGT2B11, UGT1A5, UGT1A9, UGT1A1, UGT1A8, UGT1A10, UGT1A3, UGT1A7, UGT1A4, CYP2E1, SULT2A1, HSD11B1, CBR1, CBR3, CYP2D6, CYP2A13, CYP2A7, CYP2A6, GSTT2B, SULT1A1, SULT1A2, SULT1A4, SULT1A3, CYP4A22, CYP4A11, CYP4F12, ACP3, ACP5, ACP2, ACP4, ACP1, PXYLP1, ALPL, ACP6, ALPP, ALPG, ALPI

Subsystem: Xenobiotics metabolism